One subsystem of KB18 (AGStecher/OMM12-Resource), a genome-scale metabolic model of Acutalibacter muris: 3 reactions and 2 genes.

1. (R)-Glycerate:NAD+ oxidoreductase, EC 1.1.1.60
   H+ + Tartronate semialdehyde + NADH => NAD + Glycerate  (cytosol)
   Genes: QQR29898_1

2. ATP:(R)-glycerate 2-phosphotransferase, EC 2.7.1.165
   ATP + Glycerate => H+ + ADP + 2-Phospho-D-glycerate  (cytosol)
   Genes: QQR29900_1

3. (R)-Glycerate:NADP+ oxidoreductase, EC 1.1.1.60
   H+ + Tartronate semialdehyde + NADPH => NADP + Glycerate  (cytosol)
   Genes: QQR29898_1

Genes: QQR29898_1, QQR29900_1

Subsystem: D-glucarate degradation I